374_genome (pavan-kumar-s/community_modelling): guanosine nucleotides degradation I
Organism: an organism or community that the file does not name
14 reactions and 4 genes.

- H2O + Adenosine -> Adenine + D-Ribose in the cytosol. Adenosine ribohydrolase (EC 3.2.2.1), encoded by NODE_3_273851_272901.
- H2O + Xanthosine <-> D-Ribose + XAN in the cytosol. Xanthosine ribohydrolase (EC 3.2.2.1), encoded by NODE_3_273851_272901.
- H2O + Nebularine <-> D-Ribose + Purine in the cytosol. N-D-ribosylpurine ribohydrolase (EC 3.2.2.1), encoded by NODE_3_273851_272901.
- H2O + Nebularine <-> Purine + beta-D-Ribofuranose in the cytosol. N-D-ribosylpurine ribohydrolase (EC 3.2.2.1), encoded by NODE_3_273851_272901.
- H2O + Adenosine <-> Adenine + beta-D-Ribofuranose in the cytosol. Adenosine ribohydrolase (EC 3.2.2.1), encoded by NODE_3_273851_272901.
- H2O + Guanosine <-> Guanine + beta-D-Ribofuranose in the cytosol. Guanosine ribohydrolase (EC 3.2.2.1), encoded by NODE_3_273851_272901.
- H2O + Inosine <-> HYXN + beta-D-Ribofuranose in the cytosol. Inosine ribohydrolase (EC 3.2.2.1), encoded by NODE_3_273875_272877.
- H2O + NAD + HYXN <-> H+ + NADH + XAN in the cytosol. hypoxanthine:NAD+ oxidoreductase (EC 1.17.1.4, 1.1.1.204), encoded by NODE_1_378225_380444 or NODE_2_159163_156878.
- H2O + NAD + XAN <-> H+ + NADH + Urate in the cytosol. xanthine:NAD+ oxidoreductase (EC 1.17.1.4, 1.1.1.204), encoded by NODE_1_378225_380444 or NODE_2_159163_156878.
- H2O + Xanthosine <-> XAN + beta-D-Ribofuranose in the cytosol. Xanthosine ribohydrolase (EC 3.2.2.1), encoded by NODE_3_273851_272901.
- H2O + N-Ribosylnicotinamide -> H+ + D-Ribose + Nicotinamide in the cytosol. N-Ribosylnicotinamide ribohydrolase (EC 3.2.2.1), encoded by NODE_3_273851_272901.
- H2O + Guanosine -> D-Ribose + Guanine in the cytosol. Guanosine ribohydrolase (EC 3.2.2.1), encoded by NODE_3_273851_272901.
- H2O + Inosine -> D-Ribose + HYXN in the cytosol. Inosine ribohydrolase (EC 3.2.2.1), encoded by NODE_3_273875_272877.
- H2O + N-Ribosylnicotinamide -> H+ + Nicotinamide + beta-D-Ribofuranose in the cytosol. N-ribosylnicotinamide ribohydrolase (EC 3.2.2.1), encoded by NODE_3_273851_272901.